SRR9222312.asm1 (Gibbons-Lab/2021_microbiome_course_data): Folate biosynthesis
Organism: an organism or community that the file does not name
6 reactions and 5 genes.
The model file names no subsystems; reactions are grouped by the subsystem or pathway that their identifiers have in BiGG, VMH, KEGG or MetaCyc, so a group may be only a fragment of its pathway.

- Folate + H+ + NADH => 7,8-Dihydrofolate + NAD+ in the cytosol. Dihydrofolate:NAD+ oxidoreductase (EC 1.5.1.3), encoded by k141_27_303. KEGG R02235; MetaNetX MNXR97399.
- Dihydroneopterin => 2 Amino 4 hydroxy 6 hydroxymethyl 7 8 dihydropteridine + Glycolaldehyde in the cytosol. Dihydroneopterin aldolase, encoded by k141_20_296 or k141_20_297. MetaNetX MNXR138235.
- 2 Amino 4 hydroxy 6 hydroxymethyl 7 8 dihydropteridine + 4-Aminobenzoate => Dihydropteroate + H2O in the cytosol. Dihydropteroate synthase, encoded by k141_20_294. MetaNetX MNXR142732.
- Chorismate + Ammonium => 4-amino-4-deoxychorismate + H2O in the cytosol. PABB (EC 2.6.1.85), encoded by k141_21_58. KEGG R05552; MetaNetX MNXR102311.
- Folate + 2 H+ + 2 NADH => 2 NAD+ + 5,6,7,8-Tetrahydrofolate in the cytosol. 5,6,7,8-Tetrahydrofolate:NAD+ oxidoreductase (EC 1.5.1.3), encoded by k141_27_303. KEGG R00937; MetaNetX MNXR104809.
- Folate + 2 H+ + 2 NADPH => 2 NADP+ + 5,6,7,8-Tetrahydrofolate in the cytosol. 5,6,7,8-Tetrahydrofolate:NADP+ oxidoreductase (EC 1.5.1.3), encoded by k141_27_303. KEGG R00940; MetaNetX MNXR104810.

Genes: k141_27_303, k141_20_296, k141_20_297, k141_20_294, k141_21_58